Pathway: Carbapenem biosynthesis - Pseudoalteromonas maricaloris SCSIO 43202
KEGG pathway pfli00332
Organism: Pseudoalteromonas maricaloris SCSIO 43202 (Prokaryotes > Bacteria > other Gammaproteobacteria > Pseudoalteromonas)
Derived from the reference map by orthology, which does not show that the pathway is active here.
Class: Metabolism > Biosynthesis of other secondary metabolites

[Reactions]
  L-Glutamate => L-Glutamyl 5-phosphate. ATP + L-Glutamate <=> ADP + L-Glutamyl 5-phosphate (R00239, EC 2.7.2.11). Catalysed by glutamate 5-kinase: CTT31_03485, proB (CTT31_15430).
  L-Glutamyl 5-phosphate => L-Glutamate 5-semialdehyde. L-Glutamate 5-semialdehyde + Orthophosphate + NADP+ <=> L-Glutamyl 5-phosphate + NADPH + H+ (R03313, EC 1.2.1.41). Catalysed by glutamate-5-semialdehyde dehydrogenase: CTT31_15425.
